Organism: Escherichia coli
Category: Metabolic

Description
Phospholipids are membrane components in E. coli. The major phospholipids of E. coli are phosphatidylethanolamine, phosphatidylglycerol and cardiolipin. All phospholipids contain sn-glycerol-3-phosphate esterified with fatty acids at the sn-1 and sn-2 positions. The reaction starts from a glycerone phosphate (dihydroxyacetone phosphate) produced in glycolysis. The glycerone phosphate is transformed to a sn-glycerol 3-phosphate (glycerol 3 phosphate) by NADPH driven glycerol-3-phosphate dehydrogenase. Sn-glycerol 3-phosphate is transformed to a 1-acyl-sn-glycerol 3-phosphate(1-oleyl-2-lyso-phosphatidate , 1-palmitoylglycerol 3-phosphate , 1-stearoyl-sn-glycerol 3-phosphate). This can be achieve by a sn-glycerol-3-phosphate 1-0-acyltransferase that interacts either with a long-chain acyl-CoA or with an acyl-[acp]. The 1-acyl-sn-glycerol 3-phosphate is transformed into a 1,2-diacyl-sn-glycerol 3-phosphate through a 1-acylglycerol-3-phosphate O-acyltransferase. This compound is then converted into a CPD-diacylglycerol through a CTP (phosphatidate cytididyltransferase. CPD-diacylglycerol can be transformed either to a L-1-phosphatidylserine or a L-1-phosphatidylglycerol-phosphate through a phosphatidylserine synthase or a phosphatidylglycerophosphate synthase respectively. The L-1-phosphatidylserine transforms into L-1-phosphatidylethanolamine through a phosphatidylserine decarboxylase, o the other hand L-1-phosphatidylglycerol-phosphate gets transformed into a L-1-phosphatidyl-glycerol through a phosphatidylglycerophosphatase. These 2 products combines produce a cardiolipin and a ethanolamine. The L-1 phosphatidyl-glycerol can also interact with cardiolipin synthase resulting in a glycerol and a cardiolipin.

References
PMID 26443744

Pathway: Phospholipid Biosynthesis CL(12:0/12:0/16:0/28:1(9Z)) (PW757505)